Cell Envelope Biosynthesis in Escherichia coli (genome 562.46746)
Subsystem of BiGGr 562_46746, a genome-scale metabolic model of Escherichia coli (genome 562.46746). It holds 54 reactions and 37 genes.
The model file names no subsystems; reactions are grouped by the subsystem or pathway that their identifiers have in BiGG, VMH, KEGG or MetaCyc, so a group may be only a fragment of its pathway.

1. phosphoglucosamine mutase (PGAMT), EC 5.4.2.10
   alpha-D-glucosamine 1-phosphate(1-) <-> alpha-D-glucosamine 6-phosphate(1-)  (cytosol)
   Genes: OJKICBGK_00637

2. glutamate racemase (GLUR), EC 5.1.1.3
   D-glutamate(1-) <-> L-glutamate(1-)  (cytosol)
   Genes: OJKICBGK_05115

3. glucosamine-1-phosphate N-acetyltransferase (G1PACT), EC 2.3.1.157, 2.3.1.4
   acetyl-CoA(4-) + alpha-D-glucosamine 1-phosphate(1-) -> N-acetyl-alpha-D-glucosamine 1-phosphate(2-) + coenzyme A(4-) + hydron  (cytosol)
   Genes: OJKICBGK_00012

4. UDP-N-acetylglucosamine diphosphorylase (UAGDP), EC 2.7.7.23
   N-acetyl-alpha-D-glucosamine 1-phosphate(2-) + hydron + UTP(4-) -> diphosphate(3-) + UDP-N-acetyl-alpha-D-glucosamine(2-)  (cytosol)
   Genes: OJKICBGK_00012

5. UDP-N-acetylglucosamine 2-epimerase (UAG2E), EC 5.1.3.14
   UDP-N-acetyl-alpha-D-glucosamine(2-) <-> UDP-N-acetyl-alpha-D-mannosamine(2-)  (cytosol)
   Genes: OJKICBGK_05313

6. UDP-N-acetyl-D-mannosamine oxidoreductase (UACMAMO), EC 1.1.1.336
   H2O + 2 NAD(1-) + UDP-N-acetyl-alpha-D-mannosamine(2-) -> 3 hydron + 2 NADH(2-) + UDP-N-acetyl-alpha-D-mannosaminouronate(3-)  (cytosol)
   Genes: OJKICBGK_05312

7. GDP-4-oxo-L-fucose reductase (GOFUCR), EC 1.1.1.271
   GDP-4-dehydro-6-deoxy-alpha-D-mannose(2-) + hydron + NADPH(4-) -> GDP-beta-L-fucose(2-) + NADP(3-)  (cytosol)
   Genes: OJKICBGK_01855

8. glucose-1-phosphate thymidylyltransferase (G1PTT), EC 2.7.7.24
   dTTP(4-) + D-glucopyranose 1-phosphate(2-) + hydron -> dTDP-alpha-D-glucose(2-) + diphosphate(3-)  (cytosol)
   Genes: OJKICBGK_05310

9. dTDPglucose 4,6-dehydratase (TDPGDH), EC 4.2.1.46
   dTDP-alpha-D-glucose(2-) -> dTDP-4-dehydro-6-deoxy-alpha-D-glucose(2-) + H2O  (cytosol)
   Genes: OJKICBGK_05311

10. dTDP-4-dehydrorhamnose 3,5-epimerase (TDPDRE), EC 5.1.3.13
   dTDP-4-dehydro-6-deoxy-alpha-D-glucose(2-) -> dTDP-4-dehydro-beta-L-rhamnose(2-)  (cytosol)
   Genes: GAP

11. dTDP-4-dehydrorhamnose reductase (TDPDRR), EC 1.1.1.133
   dTDP-4-dehydro-beta-L-rhamnose(2-) + hydron + NADPH(4-) -> dTDP-6-deoxy-beta-L-mannose(2-) + NADP(3-)  (cytosol)
   Genes: GAP

12. UDP-N-acetylenolpyruvoylglucosamine reductase (UAPGR), EC 1.3.1.98
   hydron + NADPH(4-) + UDP-N-acetyl-3-O-(1-carboxylatovinyl)-alpha-D-glucosamine(3-) -> NADP(3-) + UDP-N-acetyl-alpha-D-muramate(3-)  (cytosol)
   Genes: OJKICBGK_05110

13. UDP-N-acetylmuramoyl-L-alanine synthetase (UAMAS), EC 6.3.2.8
   L-alanine + ATP(4-) + UDP-N-acetyl-alpha-D-muramate(3-) -> ADP(3-) + hydron + phosphate + UDP-N-acetylmuramoyl-L-alaninate(3-)  (cytosol)
   Genes: OJKICBGK_04597

14. D-alanine-D-alanine ligase (reversible) (ALAALAr), EC 6.3.2.4
   2 D-alanine + ATP(4-) <-> ADP(3-) + D-alanyl-D-alanine zwitterion + hydron + phosphate  (cytosol)
   Genes: OJKICBGK_04265 or OJKICBGK_04596

15. UDP-N-acetylmuramoyl-L-alanyl-D-glutamyl-meso-2,6-diaminopimeloyl-D-alanyl-D-alanine synthetase (UGMDDS), EC 6.3.2.10
   D-alanyl-D-alanine zwitterion + ATP(4-) + UDP-N-acetyl-alpha-D-muramoyl-L-alanyl-D-gamma-glutamyl-meso-2,6-diaminoheptanedioate(4-) -> ADP(3-) + hydron + phosphate + UDP-N-acetylmuramoyl-L-alanyl-gamma-D-glutamyl-meso-2,6-diaminopimeloyl-D-alanyl-D-alaninate(4-)  (cytosol)
   Genes: OJKICBGK_04602

16. UTP-glucose-1-phosphate uridylyltransferase (irreversible) (GALUi), EC 2.7.7.64, 2.7.7.9
   D-glucopyranose 1-phosphate(2-) + hydron + UTP(4-) -> diphosphate(3-) + UDP-alpha-D-glucose(2-)  (cytosol)
   Genes: OJKICBGK_01866

17. UDPglucose 6-dehydrogenase (UDPGD), EC 1.1.1.22
   H2O + 2 NAD(1-) + UDP-alpha-D-glucose(2-) -> 3 hydron + 2 NADH(2-) + UDP-alpha-D-glucuronate(3-)  (cytosol)
   Genes: OJKICBGK_01880

18. mannose-1-phosphate guanylyltransferase (GDP) (MAN1PT2), EC 2.7.7.22
   GDP(3-) + hydron + alpha-D-mannose 1-phosphate(2-) -> GDP-alpha-D-mannose(2-) + phosphate  (cytosol)
   Genes: OJKICBGK_01876

19. GDP-mannose mannosyl hydrolase (GDPMNH)
   GDP-alpha-D-mannose(2-) + H2O -> GDP(3-) + hydron + D-mannopyranose  (cytosol)
   Genes: OJKICBGK_01856

20. GDP-mannose phyrophosphatase (GDPMNP), EC 3.6.1.-, 3.6.1.21
   GDP-alpha-D-mannose(2-) + H2O -> guanosine 5'-monophosphate(2-) + 2 hydron + alpha-D-mannose 1-phosphate(2-)  (cytosol)
   Genes: OJKICBGK_01376

21. undecaprenyl-phosphate glucose phosphotransferase (UDPGPT)
   ditrans,polycis-undecaprenyl phosphate(2-) + UDP-alpha-D-glucose(2-) <-> alpha-D-glucosyl ditrans,polycis-undecaprenyl diphosphate(2-) + uridine 5'-monophosphate(2-)  (cytosol)
   Genes: OJKICBGK_01860

22. phospho-N-acetylmuramoyl-pentapeptide-transferase (meso-2,6-diaminopimelate) (PAPPT3), EC 2.7.8.13
   ditrans,polycis-undecaprenyl phosphate(2-) + UDP-N-acetylmuramoyl-L-alanyl-gamma-D-glutamyl-meso-2,6-diaminopimeloyl-D-alanyl-D-alaninate(4-) -> undecaprenyldiphospho-N-acetylmuramoyl-L-alanyl-D-gamma-glutamyl-meso-2,6-diaminopimeloyl-D-alanyl-D-alanine(4-) + uridine 5'-monophosphate(2-)  (cytosol)
   Genes: OJKICBGK_04601

23. UDP-N-acetylglucosamine-N-acetylmuramyl-(pentapeptide)pyrophosphoryl-undecaprenol N-acetylglucosamine transferase (UAGPT3), EC 2.4.1.227
   UDP-N-acetyl-alpha-D-glucosamine(2-) + undecaprenyldiphospho-N-acetylmuramoyl-L-alanyl-D-gamma-glutamyl-meso-2,6-diaminopimeloyl-D-alanyl-D-alanine(4-) -> hydron + undecaprenyldiphospho-N-acetyl-(N-acetylglucosaminyl)muramoyl-L-alanyl-D-gamma-glutamyl-meso-2,6-diaminopimeloyl-D-alanyl-D-alanine(4-) + UDP(3-)  (cytosol)
   Genes: OJKICBGK_04598

24. UDP-N-acetylmuramoyl-L-alanyl-D-glutamate synthetase (UAMAGS), EC 6.3.2.9
   ATP(4-) + D-glutamate(1-) + UDP-N-acetylmuramoyl-L-alaninate(3-) -> ADP(3-) + hydron + phosphate + UDP-N-acetyl-alpha-D-muramoyl-L-alanyl-D-glutamate(4-)  (cytosol)
   Genes: OJKICBGK_04600

25. UDP-N-acetylmuramoyl-L-alanyl-D-glutamyl-meso-2,6-diaminopimelate synthetase (UAAGDS), EC 6.3.2.13
   meso-2,6-diaminopimelic acid dizwitterion + ATP(4-) + UDP-N-acetyl-alpha-D-muramoyl-L-alanyl-D-glutamate(4-) -> ADP(3-) + hydron + phosphate + UDP-N-acetyl-alpha-D-muramoyl-L-alanyl-D-gamma-glutamyl-meso-2,6-diaminoheptanedioate(4-)  (cytosol)
   Genes: OJKICBGK_04603

26. UDP-N-acetyl-D-mannosaminuronic acid transferase (ACMAMUT), EC 2.4.1.180
   UDP-N-acetyl-alpha-D-mannosaminouronate(3-) + N-acetyl-alpha-D-glucosaminyl-1-diphospho-ditrans,polycis-undecaprenol(2-) -> hydron + UDP(3-) + beta-D-ManNAcA-(1->4)-alpha-D-GlcNAc-1-diphospho-ditrans,polycis-undecaprenol(3-)  (cytosol)
   Genes: OJKICBGK_05304

27. UDP-N-acetylglucosamine:undecaprenylphosphate N-acetylglucosamine -1-phosphate transferase (ACGAMT)
   UDP-N-acetyl-alpha-D-glucosamine(2-) + ditrans,polycis-undecaprenyl phosphate(2-) -> uridine 5'-monophosphate(2-) + N-acetyl-alpha-D-glucosaminyl-1-diphospho-ditrans,polycis-undecaprenol(2-)  (cytosol)
   Genes: OJKICBGK_05315

28. fatty-acid-CoA ligase (hexadecanoate transport via vectoral Co-A coupling) (FACOAL160t2pp)
   ATP(4-) [cytosol] + coenzyme A(4-) [cytosol] + hydron [periplasm] + hexadecanoate [periplasm] -> adenosine 5'-monophosphate(2-) [cytosol] + hydron [cytosol] + palmitoyl-CoA(4-) [cytosol] + diphosphate(3-) [cytosol]
   Genes: OJKICBGK_02302 or OJKICBGK_02196

29. fatty-acid-CoA thioesterase (hexadecanoate) (FACOAE160), EC 3.1.2.2, 3.1.2.22
   H2O + palmitoyl-CoA(4-) -> coenzyme A(4-) + hydron + hexadecanoate  (cytosol)
   Genes: OJKICBGK_04190

30. fatty-acid-CoA ligase (octadecanoate transport via vectoral Co-A coupling) (FACOAL180t2pp)
   ATP(4-) [cytosol] + coenzyme A(4-) [cytosol] + hydron [periplasm] + octadecanoate [periplasm] -> adenosine 5'-monophosphate(2-) [cytosol] + hydron [cytosol] + diphosphate(3-) [cytosol] + stearoyl-CoA(4-) [cytosol]
   Genes: OJKICBGK_02302 or OJKICBGK_02196

31. fatty-acid-CoA thioesterase (octadecanoate) (FACOAE180), EC 3.1.2.2
   H2O + stearoyl-CoA(4-) -> coenzyme A(4-) + hydron + octadecanoate  (cytosol)
   Genes: OJKICBGK_04190

32. fatty-acid-CoA ligase (octanoate transport via vectoral Co-A coupling) (FACOAL80t2pp)
   ATP(4-) [cytosol] + coenzyme A(4-) [cytosol] + hydron [periplasm] + octanoate [periplasm] -> adenosine 5'-monophosphate(2-) [cytosol] + hydron [cytosol] + octanoyl-CoA(4-) [cytosol] + diphosphate(3-) [cytosol]
   Genes: OJKICBGK_02196 or OJKICBGK_02302

33. fatty-acid-CoA thioesterase (octanoate) (FACOAE80)
   H2O + octanoyl-CoA(4-) -> coenzyme A(4-) + hydron + octanoate  (cytosol)
   Genes: OJKICBGK_04190

34. fatty-acid-CoA ligase (hexanoate transport via vectoral Co-A coupling) (FACOAL60t2pp)
   ATP(4-) [cytosol] + coenzyme A(4-) [cytosol] + hydron [periplasm] + hexanoate [periplasm] -> adenosine 5'-monophosphate(2-) [cytosol] + hydron [cytosol] + hexanoyl-CoA(4-) [cytosol] + diphosphate(3-) [cytosol]
   Genes: OJKICBGK_02196 or OJKICBGK_02302

35. fatty-acid-CoA thioesterase (hexanoate) (FACOAE60)
   H2O + hexanoyl-CoA(4-) -> coenzyme A(4-) + hydron + hexanoate  (cytosol)
   Genes: OJKICBGK_04190

36. fatty-acid-CoA ligase (decanoate transport via vectoral Co-A coupling) (FACOAL100t2pp)
   ATP(4-) [cytosol] + coenzyme A(4-) [cytosol] + decanoate [periplasm] + hydron [periplasm] -> adenosine 5'-monophosphate(2-) [cytosol] + decanoyl-CoA(4-) [cytosol] + hydron [cytosol] + diphosphate(3-) [cytosol]
   Genes: OJKICBGK_02196 or OJKICBGK_02302

37. fatty-acid-CoA thioesterase (decanoate) (FACOAE100), EC 3.1.2.2
   decanoyl-CoA(4-) + H2O -> coenzyme A(4-) + decanoate + hydron  (cytosol)
   Genes: OJKICBGK_04190

38. fatty-acid-CoA ligase (dodecanoate transport via vectoral Co-A coupling) (FACOAL120t2pp)
   ATP(4-) [cytosol] + coenzyme A(4-) [cytosol] + dodecanoate [periplasm] + hydron [periplasm] -> adenosine 5'-monophosphate(2-) [cytosol] + lauroyl-CoA(4-) [cytosol] + hydron [cytosol] + diphosphate(3-) [cytosol]
   Genes: OJKICBGK_02302 or OJKICBGK_02196

39. fatty-acid-CoA thioesterase (dodecanoate) (FACOAE120), EC 3.1.2.2
   lauroyl-CoA(4-) + H2O -> coenzyme A(4-) + dodecanoate + hydron  (cytosol)
   Genes: OJKICBGK_04190

40. fatty-acid-CoA ligase (tetradecanoate transport via vectoral Co-A coupling) (FACOAL140t2pp)
   ATP(4-) [cytosol] + coenzyme A(4-) [cytosol] + hydron [periplasm] + tetradecanoate [periplasm] -> adenosine 5'-monophosphate(2-) [cytosol] + hydron [cytosol] + diphosphate(3-) [cytosol] + myristoyl-CoA(4-) [cytosol]
   Genes: OJKICBGK_02302 or OJKICBGK_02196

41. fatty-acid-CoA thioesterase (tetradecanoate) (FACOAE140), EC 3.1.2.2
   H2O + myristoyl-CoA(4-) -> coenzyme A(4-) + hydron + tetradecanoate  (cytosol)
   Genes: OJKICBGK_04190

42. fatty-acid-CoA ligase (octadecenoate transport via vectoral Co-A coupling) (FACOAL181t2pp)
   ATP(4-) [cytosol] + coenzyme A(4-) [cytosol] + hydron [periplasm] + oleate [periplasm] -> adenosine 5'-monophosphate(2-) [cytosol] + hydron [cytosol] + oleoyl-CoA(4-) [cytosol] + diphosphate(3-) [cytosol]
   Genes: OJKICBGK_02196 or OJKICBGK_02302

43. fatty-acid-CoA thioesterase (octadecenoate) (FACOAE181)
   H2O + oleoyl-CoA(4-) -> coenzyme A(4-) + hydron + oleate  (cytosol)
   Genes: OJKICBGK_04190

44. fatty-acid-CoA ligase (tetradecenoate transport via vectoral Co-A coupling) (FACOAL141t2pp)
   ATP(4-) [cytosol] + coenzyme A(4-) [cytosol] + hydron [periplasm] + myristoleate [periplasm] -> adenosine 5'-monophosphate(2-) [cytosol] + hydron [cytosol] + diphosphate(3-) [cytosol] + (9Z)-myristoleoyl-CoA(4-) [cytosol]
   Genes: OJKICBGK_02302 or OJKICBGK_02196

45. fatty-acid-CoA thioesterase (tetradecenoate) (FACOAE141)
   H2O + (9Z)-myristoleoyl-CoA(4-) -> coenzyme A(4-) + hydron + myristoleate  (cytosol)
   Genes: OJKICBGK_04190

46. fatty-acid-CoA ligase (hexadecenoate transport via vectoral Co-A coupling) (FACOAL161t2pp)
   ATP(4-) [cytosol] + coenzyme A(4-) [cytosol] + hydron [periplasm] + palmitoleate [periplasm] -> adenosine 5'-monophosphate(2-) [cytosol] + hydron [cytosol] + palmitoleoyl-CoA(4-) [cytosol] + diphosphate(3-) [cytosol]
   Genes: OJKICBGK_02196 or OJKICBGK_02302

47. fatty-acid-CoA thioesterase (hexadecenoate) (FACOAE161)
   H2O + palmitoleoyl-CoA(4-) -> coenzyme A(4-) + hydron + palmitoleate  (cytosol)
   Genes: OJKICBGK_04190

48. glutamine-fructose-6-phosphate transaminase (GF6PTA), EC 2.6.1.16
   beta-D-fructofuranose 6-phosphate(2-) + L-glutamine -> alpha-D-glucosamine 6-phosphate(1-) + L-glutamate(1-)  (cytosol)
   Genes: OJKICBGK_00013

49. Ethanolamine ammonia-lyase (ETHAAL), EC 4.3.1.7
   ethanolaminium(1+) -> acetaldehyde + ammonium  (cytosol)
   Genes: OJKICBGK_01393 and OJKICBGK_01394

50. myo-inositol 1-phosphatase (MI1PP), EC 3.1.3.25
   H2O + 1D-myo-inositol 1-phosphate(2-) -> myo-inositol + phosphate  (cytosol)
   Genes: OJKICBGK_01303

51. undecaprenyl-diphosphatase (UDCPDP)
   H2O + ditrans,polycis-undecaprenyl diphosphate(3-) -> hydron + phosphate + ditrans,polycis-undecaprenyl phosphate(2-)  (cytosol)
   Genes: OJKICBGK_03764 or OJKICBGK_02870 or OJKICBGK_00758

52. undecaprenyl-diphosphatase (periplasm) (UDCPDPpp)
   H2O + ditrans,polycis-undecaprenyl diphosphate(3-) -> hydron + phosphate + ditrans,polycis-undecaprenyl phosphate(2-)  (periplasm)
   Genes: OJKICBGK_02870 or OJKICBGK_00758 or OJKICBGK_03764

53. 5-keto-4-deoxyuronate isomerase (KDUI)
   5-dehydro-4-deoxy-D-glucuronate -> 3-deoxy-D-glycero-hexo-2,5-diulosonate  (cytosol)
   Genes: OJKICBGK_00987

54. UDPgalactopyranose mutase (UDPGALM), EC 5.4.99.9
   UDP-alpha-D-galactose(2-) -> UDP-alpha-D-galactofuranose(2-)  (cytosol)
   Genes: GAP

Genes: OJKICBGK_00637, OJKICBGK_00012, OJKICBGK_05115, OJKICBGK_05313, OJKICBGK_01855, OJKICBGK_05310, OJKICBGK_05311, OJKICBGK_05110, OJKICBGK_04601, OJKICBGK_04598, OJKICBGK_01866, OJKICBGK_04603, OJKICBGK_04597, OJKICBGK_04600, OJKICBGK_04602, OJKICBGK_00013, OJKICBGK_01393, OJKICBGK_01394, OJKICBGK_01876, OJKICBGK_01303, OJKICBGK_01880, OJKICBGK_05312, OJKICBGK_05304, OJKICBGK_05315, OJKICBGK_02302, OJKICBGK_02196, OJKICBGK_03764, OJKICBGK_02870, OJKICBGK_00758, OJKICBGK_04190, OJKICBGK_01856, OJKICBGK_04265, OJKICBGK_04596, OJKICBGK_00987, OJKICBGK_01376, OJKICBGK_01860, GAP